Exchange and demand reactions in Wenzhouxiangella marina
Subsystem of KBase model GCF_001187785.1, a genome-scale metabolic model of Wenzhouxiangella marina. It holds 81 reactions.

Boundary reactions, extracellular space, leaves the system: CO2; Gly-Gln; Deoxyuridine; Vitamin B12r; L-Arginine; Gly-Tyr; Deoxycytidine; Gly-Phe; Butyrate; (R)-3-Hydroxybutanoate; Ornithine; ala-L-asp-L; Gly-Leu; Gly-Cys; ala-L-glu-L; L-Lysine; Salicin; Sorbitol; Dulcose; D-Mannose; Hg2+; gly-glu-L; Cytidine; Deoxyadenosine; D-Mannitol; Sucrose; D-Lactate; L-Lactate; Maltose; met-L-ala-L; gly-asn-L; Ala-His; Adenosine; Deoxyinosine; Deoxyguanosine; Ursin; Acetoacetate; Uridine; Gly-Met; Thymidine; Cys-Gly; Glycolaldehyde; ala-L-Thr-L; 4-Hydroxy-benzylalcohol; L-Malate; Ala-Gln; Cd2+; Cbl; L-alanylglycine; Inosine; Ala-Leu; gly-pro-L; L-Glutamate; GLUM; PPi; gly-asp-L; Pb; N-Acetyl-D-glucosamine; TRHL; Vitamin B12; L-Proline; D-Fructose.
Boundary reactions, extracellular space, both ways: Co2+; Mg; Zn2+; Cl-; Mn2+; fe3; D-Glucose; NH3; Na+; Phosphate; Ca2+; K+; O2; H+; H2O; Cu2+; Sulfate.
Boundary reactions, cytosol, leaves the system: S-Adenosyl-4-methylthio-2-oxobutanoate; Biomass.